LF82 (PaulineGHG/aucomana): sucrose degradation II (sucrose synthase)
Organism: an organism or community that the file does not name
4 reactions and 8 genes.

- β-D-fructofuranose + ATP -> H+ + β-D-fructofuranose 6-phosphate + ADP in the cytosol. ATP:D-fructose 6-phosphotransferase, encoded by (LF82_1256) or (LF82_523 and LF82_517) or (LF82_517) or (LF82_523).
- D-glucopyranose 6-phosphate <-> β-D-fructofuranose 6-phosphate in the cytosol. glucose-6-phosphate isomerase, encoded by LF82_1629.
- α-D-glucopyranose 1-phosphate + H+ + UTP <-> UDP-α-D-glucose + diphosphate in the cytosol. UTP--glucose-1-phosphate uridylyltransferase, encoded by (LF82_0800) or (LF82_0793).
- α-D-glucopyranose 1-phosphate <-> D-glucopyranose 6-phosphate in the cytosol. Phosphoglucomutase, encoded by (LF82_1632) or (LF82_0843).